90062.4 (emmamglass/PATHGENN): Fructose and mannose metabolism
Organism: Leptospira interrogans serovar Icterohaemorrhagiae
14 reactions and 17 genes.
The model file names no subsystems; reactions are grouped by the subsystem or pathway that their identifiers have in BiGG, VMH, KEGG or MetaCyc, so a group may be only a fragment of its pathway.
Gene identifiers with a prefix, such as dat:HRM2_08670, appear to be sequence matches in KEGG and can belong to other species.

- D-Mannitol + Protein N-pros-phosphohistidine <-> Protein histidine + 1-O-phosphonato-D-mannitol in the cytosol. Protein-N(pai)-phosphohistidine:sugar N(pai)-phosphotransferase (EC 2.7.1.69), encoded by dat:HRM2_08670.
- D-Fructose + Protein N-pros-phosphohistidine <-> D-fructose-1-phosphate + Protein histidine in the cytosol. Protein-N(pai)-phosphohistidine:sugar N(pai)-phosphotransferase (EC 2.7.1.69), encoded by lic:LIC_12955.
- D-fructose-1-phosphate <-> D-Glyceraldehyde + Glycerone-phosphate in the cytosol. D-Fructose 1-phosphate D-glyceraldehyde-3-phosphate-lyase (EC 4.1.2.13), encoded by lil:LA_1532.
- Sorbitol + Protein N-pros-phosphohistidine <-> D-mannitol-1-phosphate + Protein histidine in the cytosol. Protein-N(pai)-phosphohistidine:sugar N(pai)-phosphotransferase (EC 2.7.1.69), encoded by lbj:LBJ_2844.
- D-Mannose1-phosphate + GTP -> PPi + GDP-mannose in the cytosol. Mannose-1-Phosphate Guanylyltransferase (EC 2.7.7.13), encoded by lil:LA_1581 or lil:LA_1518 or pys:Py04_1589 or cte:CT2056.
- GDP-mannose -> H2O + GDP-4-dehydro-D-rhamnose in the cytosol. GDP-D-mannose 4,6-dehydratase (EC 4.2.1.47), encoded by lil:LA_3964 or hty:BN2458_PEG0800.
- GDP-D-rhamnose + NADP <-> GDP-4-dehydro-D-rhamnose + NADPH + H+ in the cytosol. GDP-6-deoxy-D-mannose:NADP+ 4-oxidoreductase (EC 1.1.1.187, 1.1.1.281), encoded by lil:LA_0235.
- GDP-D-rhamnose + NAD <-> NADH + H+ + GDP-4-dehydro-D-rhamnose in the cytosol. GDP-6-deoxy-D-mannose:NAD+ 4-oxidoreductase (EC 1.1.1.187, 1.1.1.281), encoded by lil:LA_0235.
- NADPH + H+ + GDP-4-dehydro-D-rhamnose <-> GDP-L-fucose + NADP in the cytosol. GDP-L-fucose synthase (EC 1.1.1.271), encoded by lil:LA_1577.
- D-Mannose1-phosphate <-> D-mannose-6-phosphate in the cytosol. D-Mannose 6-phosphate 1,6-phosphomutase (EC 5.4.2.8), encoded by lis:LIL_10451.
- D-mannose-6-phosphate <-> 6-O-phosphonato-beta-D-fructofuranose in the cytosol. D-mannose-6-phosphate aldose-ketose-isomerase (EC 5.3.1.8), encoded by lil:LA_0656.
- ATP + D-Fructose <-> ADP + H+ + 6-O-phosphonato-beta-D-fructofuranose in the cytosol. ATP:D-fructose 6-phosphotransferase (EC 2.7.1.1, 2.7.1.4), encoded by bme:BMEI1779.
- L-Fucose + NAD <-> L-Fucono-1,5-lactone + NADH + H+ in the cytosol. L-fucose:NAD+ 1-oxidoreductase (EC 1.1.1.122), encoded by con:TQ29_11650.
- D-Allose 6-phosphate <-> Allulose 6-phosphate in the cytosol. D-Allose-6-Phosphate Aldose-Ketose-Isomerase (EC 5.3.1.-), encoded by lil:LA_0369.

Genes: dat:HRM2_08670, lil:LA_1581, lil:LA_1518, pys:Py04_1589, cte:CT2056, lic:LIC_12955, lil:LA_1532, lis:LIL_10451, lbj:LBJ_2844, con:TQ29_11650, lil:LA_0235, bme:BMEI1779, lil:LA_3964, hty:BN2458_PEG0800, lil:LA_1577, lil:LA_0656, lil:LA_0369